One subsystem of L_lactis_NZ9000 (DriesClose/Validation-PaRMMoSaHN), a genome-scale metabolic model of an organism or community that the file does not name: 3 reactions and 3 genes.

1. Chorismate pyruvatemutase, EC 5.4.99.5
   Chorismate → Prephenate  (cytosol)
   Genes: KDHFCO_09950
   KEGG R01715; MetaNetX MNXR96708

2. L-arogenate:2-oxoglutarate aminotransferase, EC 2.6.1.78
   Oxaloacetate + Pretyrosine ⇌ L-Aspartate + Prephenate  (cytosol)
   Genes: KDHFCO_00365 or KDHFCO_10455
   KEGG R01731; MetaNetX MNXR107146

3. L-arogenate:2-oxoglutarate aminotransferase, EC 2.6.1.79
   2-Oxoglutarate + Pretyrosine ⇌ L-Glutamate + Prephenate  (cytosol)
   Genes: KDHFCO_00365 or KDHFCO_10455
   KEGG R07276; MetaNetX MNXR110959

Genes: KDHFCO_09950, KDHFCO_00365, KDHFCO_10455

Subsystem: L-tyrosine biosynthesis II